# Cardiolipin Biosynthesis CL(14:1(11Z)/16:1(11Z)/20:1(13Z)/20:1(11Z)) (PW010142)

Organism: Saccharomyces cerevisiae S288C
Source: YMDB

## Proteins
Probable 1-acyl-sn-glycerol-3-phosphate acyltransferase (SLC1, YDL052C, P33333); Glycerol-3-phosphate O-acyltransferase 1 (GPT1, YBL011W, P32784); Glycerol-3-phosphate O-acyltransferase 2 (GPT2, YKR067W, P36148); Lysophospholipid acyltransferase (ALE1, YOR175C, Q08548); CDP-diacylglycerol--glycerol-3-phosphate 3-phosphatidyltransferase (PGS1, YCL004W, P25578); Phosphatidate cytidylyltransferase (CDS1, YBR029C, P38221); Cardiolipin synthase (CRD1, YDL142C, Q07560); Lipase 5 (TGL5, YOR081C, Q12043); Lipase 4 (TGL4, YKR089C, P36165); Phosphatidylglycerophosphatase GEP4, mitochondrial (GEP4, YHR100C, P38812); Taz1p (N1NWI7); Cld1p (N1P9W4); Mitochondrial distribution and morphology protein 35 (MDM35, YKL053C-A, O60200); Mitochondrial distribution and morphology protein 10 (MDM10, YAL010C, P18409); Maintenance of mitochondrial morphology protein 1 (MMM1, YLL006W, P41800); Mitochondrial distribution and morphology protein 34 (MDM34, YGL219C, P53083); Phosphatidate cytidylyltransferase, mitochondrial (TAM41, YGR046W, P53230); Protein UPS1, mitochondrial (UPS1, YLR193C, Q05776); Lysophosphatidic acid:oleoyl-CoA acyltransferase 1 (LOA1, YPR139C, Q06508); Mitochondrial distribution and morphology protein 12 (MDM12, YOL009C, Q92328)

## Metabolites
Coenzyme A; Glycerol 3-phosphate; Pyrophosphate; LPA(16:0/0:0); Cytidine triphosphate; Palmityl-CoA; Dihydroxyacetone phosphate; Cytidine monophosphate; NADPH; NADP; hexadec-2-enoyl-CoA; palmitoyl-CoA; hydron; water; phosphate; PA(16:0/16:1(9Z)); CL(14:1(11Z)/16:1(11Z)/20:1(13Z)/20:1(11Z)); 1-MLCL(0:0/16:0/16:0/16:0); 2-MLCL(16:0/16:0/16:0/0:0); CDP-DG(14:1(11Z)/16:1(11Z)); CDP-DG(20:1(13Z)/20:1(11Z)); PA(14:1(11Z)/16:1(11Z)); PGP(14:1(11Z)/16:1(11Z)); PG(14:1(11Z)/16:1(11Z)); Glycerone phosphate

## Reactions of these enzymes among the pathway's metabolites
1. PA(14:1(11Z)/16:1(11Z)) + Hydrogen Ion + Cytidine triphosphate => Pyrophosphate + CDP-DG(14:1(11Z)/16:1(11Z)); enzyme: Phosphatidate cytidylyltransferase (CDS1), Phosphatidate cytidylyltransferase, mitochondrial (TAM41)
2. CDP-DG(14:1(11Z)/16:1(11Z)) + Glycerol 3-phosphate => PGP(14:1(11Z)/16:1(11Z)) + Hydrogen Ion + Cytidine monophosphate; enzyme: CDP-diacylglycerol--glycerol-3-phosphate 3-phosphatidyltransferase (PGS1)
3. PGP(14:1(11Z)/16:1(11Z)) + Water => Phosphate + PG(14:1(11Z)/16:1(11Z)); enzyme: Phosphatidylglycerophosphatase GEP4, mitochondrial (GEP4)
4. PG(14:1(11Z)/16:1(11Z)) + CDP-DG(20:1(13Z)/20:1(11Z)) => Cytidine monophosphate + Hydrogen Ion + CL(14:1(11Z)/16:1(11Z)/20:1(13Z)/20:1(11Z)); enzyme: Cardiolipin synthase (CRD1)
5. CL(14:1(11Z)/16:1(11Z)/20:1(13Z)/20:1(11Z)) => 1-MLCL(0:0/16:0/16:0/16:0); enzyme: Cld1p (N1P9W4)
6. 2-MLCL(16:0/16:0/16:0/0:0) => CL(14:1(11Z)/16:1(11Z)/20:1(13Z)/20:1(11Z)); enzyme: Taz1p (N1NWI7)